bin25_SPAdes_re-assembly_contigs.fa_assembly.RAST.mdl (vicru93/Community-scale-metabolic-modelling-in-AD): Carotenoid biosynthesis
Organism: an organism or community that the file does not name
3 reactions and 4 genes.
The model file names no subsystems; reactions are grouped by the subsystem or pathway that their identifiers have in BiGG, VMH, KEGG or MetaCyc, so a group may be only a fragment of its pathway.

- 2 Geranylgeranyl diphosphate => PPi + H+ + Prephytoene diphosphate in the cytosol. Geranylgeranyl-diphosphate:geranylgeranyl-diphosphate geranylgeranyltransferase (EC 2.5.1.99, 2.5.1.32), encoded by bin25_SPAdes_re-assembly_contigs.fa_assembly.RAST.CDS.203 and bin25_SPAdes_re-assembly_contigs.fa_assembly.RAST.CDS.219 and bin25_SPAdes_re-assembly_contigs.fa_assembly.RAST.CDS.219_mRNA and bin25_SPAdes_re-assembly_contigs.fa_assembly.RAST.CDS.203_mRNA.
- Prephytoene diphosphate => PPi + H+ + 15-cis-Phytoene in the cytosol. prephytoene diphosphate:geranylgeranyl-diphosphate geranylgeranyltransferase (EC 2.5.1.32), encoded by bin25_SPAdes_re-assembly_contigs.fa_assembly.RAST.CDS.203 and bin25_SPAdes_re-assembly_contigs.fa_assembly.RAST.CDS.219 and bin25_SPAdes_re-assembly_contigs.fa_assembly.RAST.CDS.219_mRNA and bin25_SPAdes_re-assembly_contigs.fa_assembly.RAST.CDS.203_mRNA.
- Prephytoene diphosphate => PPi + H+ + Phytoene in the cytosol. prephytoene diphosphate:geranylgeranyl-diphosphate geranylgeranyltransferase (EC 2.5.1.32), encoded by bin25_SPAdes_re-assembly_contigs.fa_assembly.RAST.CDS.203 and bin25_SPAdes_re-assembly_contigs.fa_assembly.RAST.CDS.219 and bin25_SPAdes_re-assembly_contigs.fa_assembly.RAST.CDS.219_mRNA and bin25_SPAdes_re-assembly_contigs.fa_assembly.RAST.CDS.203_mRNA.

Genes: bin25_SPAdes_re-assembly_contigs.fa_assembly.RAST.CDS.203, bin25_SPAdes_re-assembly_contigs.fa_assembly.RAST.CDS.219, bin25_SPAdes_re-assembly_contigs.fa_assembly.RAST.CDS.219_mRNA, bin25_SPAdes_re-assembly_contigs.fa_assembly.RAST.CDS.203_mRNA